Pyruvate metabolism in Limosilactobacillus reuteri CF48-3A
Subsystem of Lactobacillus reuteri CF48-3A (opencobra/cobratoolbox), a genome-scale metabolic model of Limosilactobacillus reuteri CF48-3A. It holds 11 reactions and 19 genes.

1. acetaldehyde dehydrogenase (acetylating), EC 1.2.1.10
   acetaldehyde + Coenzyme A + Nicotinamide adenine dinucleotide <=> Acetyl-CoA + proton + Nicotinamide adenine dinucleotide - reduced  (cytosol)
   Genes: 525341.3.peg.575

2. Acetyl-CoA:carbon-dioxide ligase (ADP-forming)
   Acetyl-CoA + Carboxybiotin-carboxyl-carrier protein => Holocarboxylase (biotin covalent bound to Lys residue of apoC) + Malonyl-CoA  (cytosol)
   Genes: 525341.3.peg.1438 and 525341.3.peg.1439

3. phosphotransacetylase, EC 2.3.1.8
   Acetyl-CoA + hydrogenphosphate <=> Acetyl phosphate + Coenzyme A  (cytosol)
   Genes: 525341.3.peg.493

4. acetate kinase, EC 2.7.2.1, 2.7.2.15
   acetate + ATP <=> Acetyl phosphate + ADP  (cytosol)
   Genes: 525341.3.peg.1472 or 525341.3.peg.48

5. alcohol dehydrogenase (glycerol), EC 1.1.1.21, 1.1.1.72
   D-Glyceraldehyde + proton + Nicotinamide adenine dinucleotide - reduced <=> Glycerol + Nicotinamide adenine dinucleotide  (cytosol)
   Genes: 525341.3.peg.1712 or 525341.3.peg.575 or 525341.3.peg.689

6. D-Lactate dehydrogenase irreversible
   2 Ferricytochrome c + (R)-lactate => 2 Ferrocytochrome C + 2 proton + pyruvate  (cytosol)
   Genes: 525341.3.peg.1798 or 525341.3.peg.250 or 525341.3.peg.90 or 525341.3.peg.976

7. D-Lactate Dehydrogenase, EC 1.1.1.28
   (R)-lactate + Nicotinamide adenine dinucleotide <=> proton + Nicotinamide adenine dinucleotide - reduced + pyruvate  (cytosol)
   Genes: 525341.3.peg.1798 or 525341.3.peg.250 or 525341.3.peg.90 or 525341.3.peg.976

8. D-lactate dehydrogenase
   (R)-lactate + Ubiquinone-8 => pyruvate + Ubiquinol-8  (cytosol)
   Genes: 525341.3.peg.1798 or 525341.3.peg.250 or 525341.3.peg.90 or 525341.3.peg.976

9. L-Lactate dehydrogenase, irreversible
   2 Ferricytochrome c + (S)-lactate => 2 Ferrocytochrome C + 2 proton + pyruvate  (cytosol)
   Genes: 525341.3.peg.1102 or 525341.3.peg.1617 or (525341.3.peg.387 and 525341.3.peg.652) or 525341.3.peg.683 or 525341.3.peg.783 or 525341.3.peg.948

10. L-Lactate dehydrogenase (ubiquinone), EC 1.1.2.3
   (S)-lactate + Ubiquinone-8 => pyruvate + Ubiquinol-8  (cytosol)
   Genes: 525341.3.peg.1102 or 525341.3.peg.1617 or (525341.3.peg.387 and 525341.3.peg.652) or 525341.3.peg.683 or 525341.3.peg.783 or 525341.3.peg.948

11. L-Lactate dehydrogenase (menaquinone), EC 1.1.2.3
   (S)-lactate + Menaquinone 8 => Menaquinol 8 + pyruvate  (cytosol)
   Genes: 525341.3.peg.1102 or 525341.3.peg.1617 or (525341.3.peg.387 and 525341.3.peg.652) or 525341.3.peg.683 or 525341.3.peg.783 or 525341.3.peg.948